Biosynthesis of secondary metabolites - Pseudactinotalea sp. HY158 (part 2 of 2)
KEGG pathway psei01110
Organism: Pseudactinotalea sp. HY158 (Prokaryotes > Bacteria > Actinomycetota > Pseudactinotalea)
The steps and any description are KEGG's general ones. This genome's genes are matched to them by orthology.

Further reactions:
* Acetate <=> Acetyl-CoA. ATP + Acetate + CoA <=> AMP + Diphosphate + Acetyl-CoA (R00235, EC 6.2.1.1). Catalysed by acetyl-CoA synthetase: acs (GCE65_01695).
* Propanoyl-CoA + Acetyl-CoA <=> 2-Methylacetoacetyl-CoA. Propanoyl-CoA + Acetyl-CoA <=> CoA + 2-Methylacetoacetyl-CoA (R00927, EC 2.3.1.16). Catalysed by acetyl-CoA acyltransferase: GCE65_07105.
* cis-beta-D-Glucosyl-2-hydroxycinnamate <=> cis-2-Hydroxycinnamate. cis-beta-D-Glucosyl-2-hydroxycinnamate + H2O <=> cis-2-Hydroxycinnamate + D-Glucose (R04998, EC 3.2.1.21). Catalysed by beta-glucosidase: GCE65_08370; beta-glucosidase: GCE65_07745.
* Malonyl-CoA <=> Dodecanoyl-[acyl-carrier protein]. Malonyl-CoA + Acetyl-CoA <=> Dodecanoyl-[acyl-carrier protein] (R11671). Catalysed by 3-oxoacyl-[acyl-carrier protein] reductase: GCE65_04015, GCE65_11600, GCE65_14830, GCE65_15305.
* Phosphoenolpyruvate + Glycerone <=> Pyruvate + Glycerone phosphate (R01012, EC 2.7.1.121). Catalysed by phosphoenolpyruvate---glycerone phosphotransferase subunit DhaK: dhaK (GCE65_07965), dhaK (GCE65_10705).
* Pyruvate <=> Phosphoenolpyruvate. ATP + Pyruvate + H2O <=> AMP + Phosphoenolpyruvate + Orthophosphate (R00199, EC 2.7.9.2). Catalysed by pyruvate, water dikinase: GCE65_09570.
* Pyruvate <=> Phosphoenolpyruvate. ATP + Pyruvate <=> ADP + Phosphoenolpyruvate (R00200, EC 2.7.1.40). Catalysed by pyruvate kinase: pyk (GCE65_06440).
* Pyruvate <=> Acetyl-CoA. Pyruvate + CoA + NAD+ <=> Acetyl-CoA + CO2 + NADH + H+ (R00209, EC 1.2.1.104). Catalysed by pyruvate dehydrogenase E1 component: aceE (GCE65_08330); dihydrolipoyl dehydrogenase: lpdA; pyruvate dehydrogenase E2 component (dihydrolipoyllysine-residue acetyltransferase): sucB (GCE65_08115).
* L-Tyrosine <=> 3-(4-Hydroxyphenyl)pyruvate. L-Tyrosine + 2-Oxoglutarate <=> 3-(4-Hydroxyphenyl)pyruvate + L-Glutamate (R00734, EC 2.6.1.9). Catalysed by histidinol-phosphate aminotransferase: GCE65_10025, GCE65_15570.
* Isopentenyl diphosphate + Geranyl diphosphate <=> 2-cis,6-trans-Farnesyl diphosphate. Geranyl diphosphate + Isopentenyl diphosphate <=> 2-cis,6-trans-Farnesyl diphosphate + Diphosphate (R08528, EC 2.5.1.68). Catalysed by short-chain Z-isoprenyl diphosphate synthase: GCE65_03790.
* Dimethylallyl diphosphate <=> tRNA containing 6-isopentenyladenosine. Dimethylallyl diphosphate + tRNA adenine <=> Diphosphate + tRNA containing 6-isopentenyladenosine (R01122, EC 2.5.1.75). Catalysed by tRNA dimethylallyltransferase: miaA (GCE65_10300).
* Diacetyl <=> (S)-Acetoin. Diacetyl + NADH + H+ <=> (S)-Acetoin + NAD+ (R09078, EC 1.1.1.304). Catalysed by meso-butanediol dehydrogenase / (S,S)-butanediol dehydrogenase / diacetyl reductase: GCE65_09435.
* L-Valine <=> 3-Methyl-2-oxobutanoic acid. L-Valine + Pyruvate <=> 3-Methyl-2-oxobutanoic acid + L-Alanine (R01215, EC 2.6.1.66). Catalysed by alanine-synthesizing transaminase: GCE65_07690.
* 2-Oxoglutarate <=> Succinyl-CoA. 2-Oxoglutarate + CoA + NAD+ <=> Succinyl-CoA + CO2 + NADH + H+ (R08549, EC 1.2.1.105). Catalysed by dihydrolipoyl dehydrogenase: lpdA; multifunctional 2-oxoglutarate metabolism enzyme: GCE65_04685.
* L-Glutamate <=> 2-Oxoglutarate. 2 L-Glutamate + NADP+ <=> L-Glutamine + 2-Oxoglutarate + NADPH + H+ (R00114, EC 1.4.1.13). Catalysed by glutamate synthase (NADPH) large chain: GCE65_06435.
* L-Glutamate <=> L-Glutamyl 5-phosphate. ATP + L-Glutamate <=> ADP + L-Glutamyl 5-phosphate (R00239, EC 2.7.2.11). Catalysed by glutamate 5-kinase: GCE65_05525.
* L-Glutamate <=> N-Acetyl-L-glutamate. Acetyl-CoA + L-Glutamate <=> CoA + N-Acetyl-L-glutamate (R00259, EC 2.3.1.1). Catalysed by amino-acid N-acetyltransferase: GCE65_14280; glutamate N-acetyltransferase / amino-acid N-acetyltransferase: argJ (GCE65_05780).
* N-Acetyl-L-glutamate <=> N-Acetyl-L-glutamate 5-phosphate. ATP + N-Acetyl-L-glutamate <=> ADP + N-Acetyl-L-glutamate 5-phosphate (R02649, EC 2.7.2.8). Catalysed by acetylglutamate kinase: argB (GCE65_05785).
* L-Glutamate + L-Aspartate 4-semialdehyde <=> 2-Oxoglutarate + L-2,4-Diaminobutanoate (R06977, EC 2.6.1.76). Catalysed by diaminobutyrate-2-oxoglutarate transaminase: ectB (GCE65_03060).
* Uroporphyrinogen I <=> Coproporphyrinogen I. Uroporphyrinogen I <=> Coproporphyrinogen I + 4 CO2 (R04972, EC 4.1.1.37). Catalysed by uroporphyrinogen decarboxylase: hemE.
* Coproporphyrinogen III <=> Coproporphyrin III. Coproporphyrinogen III + 3 Oxygen <=> Coproporphyrin III + 3 Hydrogen peroxide (R04178, EC 1.3.3.15). Catalysed by protoporphyrinogen/coproporphyrinogen III oxidase: GCE65_09490.
* Heme <=> Heme O. Heme + H2O + trans,trans-Farnesyl diphosphate <=> Heme O + Diphosphate (R07411, EC 2.5.1.141). Catalysed by heme o synthase: GCE65_06725.
* Heme O <=> Heme A. Heme O + H2O + 2 Acceptor <=> Heme A + 2 Reduced acceptor (R07412, EC 1.17.99.9). Catalysed by heme a synthase: GCE65_05910.
* Heme <=> Biliverdin. Heme + 6 Reduced ferredoxin + 3 Oxygen + 6 H+ <=> Biliverdin + Fe2+ + CO + 6 Oxidized ferredoxin + 3 H2O (R11579, EC 1.14.15.20). Catalysed by heme oxygenase (biliverdin-producing, ferredoxin): GCE65_03235.
* 3-Phospho-D-glycerate <=> 3-Phospho-D-glyceroyl phosphate. ATP + 3-Phospho-D-glycerate <=> ADP + 3-Phospho-D-glyceroyl phosphate (R01512, EC 2.7.2.3). Catalysed by phosphoglycerate kinase: pgk (GCE65_06680).
* 3-Phospho-D-glycerate <=> 3-Phosphonooxypyruvate. 3-Phospho-D-glycerate + NAD+ <=> 3-Phosphonooxypyruvate + NADH + H+ (R01513, EC 1.1.1.95). Catalysed by D-3-phosphoglycerate dehydrogenase / 2-oxoglutarate reductase: serA (GCE65_10250).
* L-Serine <=> Pyruvate. L-Serine <=> Pyruvate + Ammonia (R00220, EC 4.3.1.19). Catalysed by threonine dehydratase: GCE65_01865, ilvA (GCE65_12915).
* L-Serine <=> O-Phospho-L-serine. O-Phospho-L-serine + H2O <=> L-Serine + Orthophosphate (R00582, EC 3.1.3.3). Catalysed by phosphoserine phosphatase: serB (GCE65_06055).
* O-Phospho-L-serine <=> 3-Phosphonooxypyruvate. O-Phospho-L-serine + 2-Oxoglutarate <=> 3-Phosphonooxypyruvate + L-Glutamate (R04173, EC 2.6.1.52). Catalysed by phosphoserine aminotransferase: GCE65_02755.
* L-Cystathionine <=> L-Homocysteine. L-Cystathionine + H2O <=> L-Homocysteine + Ammonia + Pyruvate (R01286, EC 4.4.1.13). Catalysed by cysteine-S-conjugate beta-lyase: GCE65_06250.
* 2-(2'-Methylthio)ethylmalic acid <=> 3-(2'-Methylthio)ethylmalic acid (R08620, EC 4.2.1.170). Catalysed by 3-isopropylmalate/(R)-2-methylmalate dehydratase large subunit: leuC.
* 2-Oxo-5-methylthiopentanoic acid <=> Homomethionine. 2-Oxo-5-methylthiopentanoic acid + L-Amino acid <=> Homomethionine + 2-Oxo acid (R08622, EC 2.6.1.-). Catalysed by branched-chain amino acid aminotransferase: GCE65_05155, GCE65_07185.
* L-Homocysteine <=> L-Methionine. 5-Methyltetrahydropteroyltri-L-glutamate + L-Homocysteine <=> Tetrahydropteroyltri-L-glutamate + L-Methionine (R04405, EC 2.1.1.14). Catalysed by 5-methyltetrahydropteroyltriglutamate--homocysteine methyltransferase: metE (GCE65_00900).
* D-Glycerate <=> 2-Phospho-D-glycerate. D-Glycerate + ATP <=> 2-Phospho-D-glycerate + ADP (R08572, EC 2.7.1.165). Catalysed by glycerate 2-kinase: GCE65_05080, GCE65_06795.
* 2-Phospho-D-glycerate <=> Phosphoenolpyruvate. 2-Phospho-D-glycerate <=> Phosphoenolpyruvate + H2O (R00658, EC 4.2.1.11). Catalysed by enolase 1/2/3: GCE65_03485, GCE65_09720.
* 2-Phospho-D-glycerate <=> 3-Phospho-D-glycerate (R01518, EC 5.4.2.11). Catalysed by 2,3-bisphosphoglycerate-dependent phosphoglycerate mutase: GCE65_02025.
* Ammonia <=> L-Glutamine. L-Glutamine + H2O <=> L-Glutamate + Ammonia (R00256, EC 3.5.1.2, 6.3.5.5). Catalysed by glutaminase: glsA (GCE65_07895); carbamoyl-phosphate synthase large subunit: carB; carbamoyl-phosphate synthase small subunit: carA; phosphoribosylformylglycinamidine synthase subunit PurQ / glutaminase: purQ (GCE65_14855).
* L-Proline <=> (S)-1-Pyrroline-5-carboxylate. L-Proline + NAD+ <=> (S)-1-Pyrroline-5-carboxylate + NADH + H+ (R01248, EC 1.5.1.2). Catalysed by pyrroline-5-carboxylate reductase: GCE65_14165.
* L-Proline <=> (S)-1-Pyrroline-5-carboxylate. L-Proline + NADP+ <=> (S)-1-Pyrroline-5-carboxylate + NADPH + H+ (R01251, EC 1.5.1.2). Catalysed by pyrroline-5-carboxylate reductase: GCE65_14165.
* ATP + Glycerol <=> ADP + sn-Glycerol 3-phosphate (R00847, EC 2.7.1.30). Catalysed by glycerol kinase: GCE65_09430, glpK (GCE65_14300).
* Links sn-Glycerol 3-phosphate and Glycerol. sn-Glycerol 3-phosphate + H2O <=> Glycerol + Orthophosphate (R00841, EC 3.1.3.21). Catalysed by glycerol-1-phosphatase: GCE65_05850.
* Links D-Glyceraldehyde and D-Glycerate. D-Glyceraldehyde + NAD+ + H2O <=> D-Glycerate + NADH + H+ (R01752, EC 1.2.1.3). Catalysed by aldehyde dehydrogenase (NAD+): GCE65_12965, GCE65_15285.
* Phosphatidate <=> CDP-diacylglycerol. CTP + Phosphatidate <=> Diphosphate + CDP-diacylglycerol (R01799, EC 2.7.7.41). Catalysed by phosphatidate cytidylyltransferase: GCE65_10530.
* Phosphatidate <=> 1-Acyl-sn-glycerol 3-phosphate. Phosphatidate + CoA <=> 1-Acyl-sn-glycerol 3-phosphate + Acyl-CoA (R02241, EC 2.3.1.51). Catalysed by 1-acyl-sn-glycerol-3-phosphate acyltransferase: GCE65_00500, GCE65_06770.
* 1,2-Diacyl-sn-glycerol <=> Phosphatidate. ATP + 1,2-Diacyl-sn-glycerol <=> ADP + Phosphatidate (R02240, EC 2.7.1.107). Catalysed by diacylglycerol kinase (ATP): GCE65_07615, GCE65_07995.
* ADP <=> ATP. ATP + NDP <=> ADP + Nucleoside triphosphate (R00331, EC 2.7.4.6). Catalysed by nucleoside-diphosphate kinase: GCE65_10675.
* L-Ornithine <=> L-Glutamate 5-semialdehyde. L-Ornithine + 2-Oxoglutarate <=> L-Glutamate 5-semialdehyde + L-Glutamate (R00667, EC 2.6.1.13). Catalysed by ornithine--oxo-acid transaminase: rocD (GCE65_02900).
* L-Glutamate 5-semialdehyde <=> L-Glutamyl 5-phosphate. L-Glutamate 5-semialdehyde + Orthophosphate + NADP+ <=> L-Glutamyl 5-phosphate + NADPH + H+ (R03313, EC 1.2.1.41). Catalysed by glutamate-5-semialdehyde dehydrogenase: GCE65_09935.
* N-Acetyl-L-glutamate 5-semialdehyde <=> N-Acetyl-L-glutamate 5-phosphate. N-Acetyl-L-glutamate 5-semialdehyde + Orthophosphate + NADP+ <=> N-Acetyl-L-glutamate 5-phosphate + NADPH + H+ (R03443, EC 1.2.1.38). Catalysed by N-acetyl-gamma-glutamyl-phosphate reductase: GCE65_05775.
* sn-Glycerol 3-phosphate <=> Glycerone phosphate. sn-Glycerol 3-phosphate + FAD <=> Glycerone phosphate + FADH2 (R00848, EC 1.1.5.3). Catalysed by glycerol-3-phosphate dehydrogenase: GCE65_08920, GCE65_14290.
* D-Ribulose 5-phosphate <=> D-Xylulose 5-phosphate (R01529, EC 5.1.3.1). Catalysed by ribulose-phosphate 3-epimerase: rpe (GCE65_07550), GCE65_11720.
* 2-Polyprenyl-6-methoxy-1,4-benzoquinone <=> 2-Polyprenyl-3-methyl-6-methoxy-1,4-benzoquinone. 2-Polyprenyl-6-methoxy-1,4-benzoquinone + S-Adenosyl-L-methionine <=> 2-Polyprenyl-3-methyl-6-methoxy-1,4-benzoquinone + S-Adenosyl-L-homocysteine (R08774). Catalysed by demethylmenaquinone methyltransferase / 2-methoxy-6-polyprenyl-1,4-benzoquinol methylase: GCE65_14025.
* D-Fructose 1,6-bisphosphate <=> Glycerone phosphate + D-Glyceraldehyde 3-phosphate (R01068, EC 4.1.2.13). Catalysed by fructose-bisphosphate aldolase, class II: GCE65_12855, fbaA (GCE65_14990).
* D-Glyceraldehyde 3-phosphate <=> Glycerone phosphate (R01015, EC 5.3.1.1). Catalysed by triosephosphate isomerase (TIM): GCE65_06685.
* D-Glyceraldehyde 3-phosphate <=> 3-Phospho-D-glyceroyl phosphate. D-Glyceraldehyde 3-phosphate + Orthophosphate + NAD+ <=> 3-Phospho-D-glyceroyl phosphate + NADH + H+ (R01061, EC 1.2.1.12). Catalysed by glyceraldehyde 3-phosphate dehydrogenase (phosphorylating): gap (GCE65_06675).
* D-Glyceraldehyde 3-phosphate + D-Fructose 6-phosphate <=> D-Erythrose 4-phosphate + D-Xylulose 5-phosphate. D-Fructose 6-phosphate + D-Glyceraldehyde 3-phosphate <=> D-Erythrose 4-phosphate + D-Xylulose 5-phosphate (R01067, EC 2.2.1.1). Catalysed by transketolase: GCE65_06720, GCE65_09420, GCE65_09425.
* D-Glyceraldehyde 3-phosphate + Sedoheptulose 7-phosphate <=> D-Xylulose 5-phosphate + D-Ribose 5-phosphate. Sedoheptulose 7-phosphate + D-Glyceraldehyde 3-phosphate <=> D-Ribose 5-phosphate + D-Xylulose 5-phosphate (R01641, EC 2.2.1.1). Catalysed by transketolase: GCE65_06720, GCE65_09420, GCE65_09425.
* D-Ribose 5-phosphate <=> 5-Phospho-alpha-D-ribose 1-diphosphate. ATP + D-Ribose 5-phosphate <=> AMP + 5-Phospho-alpha-D-ribose 1-diphosphate (R01049, EC 2.7.6.1). Catalysed by ribose-phosphate pyrophosphokinase: GCE65_03455.
* D-Ribose 5-phosphate <=> D-Ribulose 5-phosphate (R01056, EC 5.3.1.6). Catalysed by ribose 5-phosphate isomerase B: GCE65_00445, GCE65_11475, GCE65_11715.
* D-Glyceraldehyde 3-phosphate + Sedoheptulose 7-phosphate <=> D-Erythrose 4-phosphate + D-Fructose 6-phosphate. Sedoheptulose 7-phosphate + D-Glyceraldehyde 3-phosphate <=> D-Erythrose 4-phosphate + D-Fructose 6-phosphate (R08575, EC 2.2.1.2). Catalysed by transaldolase: tal (GCE65_06715), GCE65_11765.
* D-Fructose 6-phosphate <=> D-Fructose 1,6-bisphosphate. Diphosphate + D-Fructose 6-phosphate <=> Orthophosphate + D-Fructose 1,6-bisphosphate (R00764, EC 2.7.1.90). Catalysed by diphosphate-dependent phosphofructokinase: GCE65_06890.
* L-2-Aminoadipate <=> 2-Oxoadipate. L-2-Aminoadipate + 2-Oxoglutarate <=> 2-Oxoadipate + L-Glutamate (R01939, EC 2.6.1.39). Catalysed by 2-aminoadipate transaminase: GCE65_05550.
* 2-Oxoadipate <=> Glutaryl-CoA. 2-Oxoadipate + CoA + NAD+ <=> Glutaryl-CoA + CO2 + NADH + H+ (R01933, EC 1.2.1.-). Catalysed by dihydrolipoyl dehydrogenase: lpdA.
* Indole <=> L-Tryptophan. L-Serine + Indole <=> L-Tryptophan + H2O (R00674, EC 4.2.1.20). Catalysed by tryptophan synthase alpha chain: GCE65_06425; tryptophan synthase beta chain: trpB.
* meso-2,6-Diaminoheptanedioate <=> L-2-Amino-6-oxoheptanedioate. meso-2,6-Diaminoheptanedioate + NADP+ + H2O <=> L-2-Amino-6-oxoheptanedioate + Ammonia + NADPH + H+ (R02755, EC 1.4.1.16). Catalysed by diaminopimelate dehydrogenase: GCE65_08245.
* Propanoyl-CoA <=> (S)-Methylmalonyl-CoA. ATP + Propanoyl-CoA + HCO3- <=> ADP + Orthophosphate + (S)-Methylmalonyl-CoA (R01859, EC 6.4.1.3). Catalysed by acetyl-CoA/propionyl-CoA/long-chain acyl-CoA carboxylase, biotin carboxylase, biotin carboxyl carrier protein: GCE65_04170; propionyl-CoA/long-chain acyl-CoA carboxylase carboxyl transferase subunit: GCE65_04360.
* Prephenate <=> 3-(4-Hydroxyphenyl)pyruvate. Prephenate + NAD+ <=> 3-(4-Hydroxyphenyl)pyruvate + CO2 + NADH + H+ (R01728, EC 1.3.1.12). Catalysed by prephenate dehydrogenase: GCE65_06760.
* Isocitrate <=> Oxalosuccinate. Isocitrate + NADP+ <=> Oxalosuccinate + NADPH + H+ (R01899, EC 1.1.1.42). Catalysed by isocitrate dehydrogenase: GCE65_13185.
* Oxalosuccinate <=> 2-Oxoglutarate. Oxalosuccinate <=> 2-Oxoglutarate + CO2 (R00268, EC 1.1.1.42). Catalysed by isocitrate dehydrogenase: GCE65_13185.
* (S)-Malate <=> Fumarate. (S)-Malate <=> Fumarate + H2O (R01082, EC 4.2.1.2). Catalysed by fumarate hydratase, class II: GCE65_13335.
* D-Glucose 1-phosphate <=> alpha-D-Glucose 6-phosphate (R00959, EC 5.4.2.2). Catalysed by phosphoglucomutase: GCE65_01090.
* alpha-D-Glucose 6-phosphate <=> beta-D-Glucose 6-phosphate (R02739, EC 5.3.1.9). Catalysed by glucose-6-phosphate isomerase: GCE65_15365.
* beta-D-Glucose 6-phosphate <=> D-Glucono-1,5-lactone 6-phosphate. beta-D-Glucose 6-phosphate + NADP+ <=> D-Glucono-1,5-lactone 6-phosphate + NADPH + H+ (R02736, EC 1.1.1.363, 1.1.1.49). Catalysed by glucose-6-phosphate 1-dehydrogenase: GCE65_06710, GCE65_09595.
* D-Glucono-1,5-lactone 6-phosphate <=> 6-Phospho-D-gluconate. D-Glucono-1,5-lactone 6-phosphate + H2O <=> 6-Phospho-D-gluconate (R02035, EC 3.1.1.31). Catalysed by 6-phosphogluconolactonase: pgl (GCE65_06700).
* 6-Phospho-D-gluconate <=> D-Ribulose 5-phosphate. 6-Phospho-D-gluconate + NADP+ <=> D-Ribulose 5-phosphate + CO2 + NADPH + H+ (R01528, EC 1.1.1.44). Catalysed by 6-phosphogluconate dehydrogenase: gnd (GCE65_00015), gndA (GCE65_08710).
* 6-Phospho-D-gluconate <=> D-Ribulose 5-phosphate. 6-Phospho-D-gluconate + NAD+ <=> D-Ribulose 5-phosphate + CO2 + NADH + H+ (R10221, EC 1.1.1.343). Catalysed by 6-phosphogluconate dehydrogenase: gnd, gndA.
* beta-D-Glucose 6-phosphate <=> D-Glucono-1,5-lactone 6-phosphate. beta-D-Glucose 6-phosphate + NAD+ <=> D-Glucono-1,5-lactone 6-phosphate + NADH + H+ (R10907, EC 1.1.1.363). Catalysed by glucose-6-phosphate 1-dehydrogenase: GCE65_06710, GCE65_09595.
* alpha-D-Glucose 6-phosphate <=> beta-D-Fructose 6-phosphate (R02740, EC 5.3.1.9). Catalysed by glucose-6-phosphate isomerase: GCE65_15365.
* alpha-D-Glucose 6-phosphate <=> D-Fructose 6-phosphate (R13199, EC 5.3.1.9). Catalysed by glucose-6-phosphate isomerase: GCE65_15365.
* D-Glucose 1-phosphate <=> D-Glucose 6-phosphate (R08639, EC 5.4.2.2). Catalysed by phosphoglucomutase: GCE65_01090.
* D-Glucose 6-phosphate <=> D-Glucose. ATP + D-Glucose <=> ADP + D-Glucose 6-phosphate (R00299, EC 2.7.1.2). Catalysed by glucokinase: GCE65_01310, GCE65_01760.
* D-Gluconic acid <=> 6-Phospho-D-gluconate. ATP + D-Gluconic acid <=> ADP + 6-Phospho-D-gluconate (R01737, EC 2.7.1.12). Catalysed by gluconokinase: GCE65_05975.
* D-Glucose 6-phosphate <=> D-Fructose 6-phosphate (R00771, EC 5.3.1.9). Catalysed by glucose-6-phosphate isomerase: GCE65_15365.
* D-Glucose 6-phosphate <=> 1D-myo-Inositol 3-phosphate (R07324, EC 5.5.1.4). Catalysed by myo-inositol-1-phosphate synthase: GCE65_11385, GCE65_15935.
* Starch <=> D-Glucose 1-phosphate. Starch + Orthophosphate <=> Amylose + D-Glucose 1-phosphate (R02111, EC 2.4.1.1). Catalysed by glycogen phosphorylase: glgP (GCE65_04890); 4-alpha-glucanotransferase: GCE65_11825.
* L-Homoserine <=> O-Succinyl-L-homoserine. Succinyl-CoA + L-Homoserine <=> CoA + O-Succinyl-L-homoserine (R01777, EC 2.3.1.46). Catalysed by homoserine O-acetyltransferase/O-succinyltransferase: GCE65_01920.
* Succinate <=> Succinyl-CoA. ATP + Succinate + CoA <=> ADP + Orthophosphate + Succinyl-CoA (R00405, EC 6.2.1.5). Catalysed by succinyl-CoA synthetase alpha subunit: sucD (GCE65_13235); succinyl-CoA synthetase beta subunit: sucC (GCE65_13240).
* Succinate <=> Fumarate. Quinone + Succinate <=> Hydroquinone + Fumarate (R02164, EC 1.3.5.1). Catalysed by succinate dehydrogenase flavoprotein subunit: GCE65_13030; succinate dehydrogenase iron-sulfur subunit: sdhB (GCE65_13035); succinate dehydrogenase cytochrome b subunit: sdhC (GCE65_13020); succinate dehydrogenase membrane anchor subunit: GCE65_13025.
* L-Threonine <=> 2-Oxobutanoate. L-Threonine <=> 2-Oxobutanoate + Ammonia (R00996, EC 4.3.1.19). Catalysed by threonine dehydratase: GCE65_01865, ilvA.
* gamma-Carotene <=> Chlorobactene. gamma-Carotene + 2 Acceptor <=> Chlorobactene + 2 Reduced acceptor (R07541, EC 1.3.99.39). Catalysed by carotenoid phi-ring synthase / carotenoid chi-ring synthase: GCE65_12325.
* Penicillin <=> 6-Aminopenicillanate. Penicillin + H2O <=> Carboxylate + 6-Aminopenicillanate (R02170, EC 3.5.1.11). Catalysed by penicillin G amidase: GCE65_02925.
* Penicillin <=> Penicilloic acid. Penicillin + H2O <=> Penicilloic acid (R06363, EC 3.5.2.6). Catalysed by beta-lactamase class A: GCE65_12075.
* Fe-coproporphyrin III <=> Coproporphyrin III. Fe-coproporphyrin III + 2 H+ <=> Coproporphyrin III + Fe2+ (R11329, EC 4.99.1.9). Catalysed by protoporphyrin/coproporphyrin ferrochelatase: GCE65_09480.
* Aminofructose 6-phosphate <=> Iminoerythrose 4-phosphate. Aminofructose 6-phosphate + D-Ribose 5-phosphate <=> Iminoerythrose 4-phosphate + Sedoheptulose 7-phosphate (R06590, EC 2.2.1.1). Catalysed by transketolase: GCE65_06720, GCE65_09420, GCE65_09425.
* AMP <=> ADP. ATP + AMP <=> 2 ADP (R00127, EC 2.7.4.3). Catalysed by adenylate kinase: GCE65_13590.
* IMP <=> 1-(5'-Phosphoribosyl)-5-formamido-4-imidazolecarboxamide. IMP + H2O <=> 1-(5'-Phosphoribosyl)-5-formamido-4-imidazolecarboxamide (R01127, EC 3.5.4.10). Catalysed by phosphoribosylaminoimidazolecarboxamide formyltransferase / IMP cyclohydrolase: purH (GCE65_13205).
* IMP <=> Xanthosine 5'-phosphate. IMP + NAD+ + H2O <=> Xanthosine 5'-phosphate + NADH + H+ (R01130, EC 1.1.1.205). Catalysed by IMP dehydrogenase: GCE65_13355, guaB (GCE65_13360).
* Xanthosine 5'-phosphate <=> Xanthine. Xanthosine 5'-phosphate + Diphosphate <=> Xanthine + 5-Phospho-alpha-D-ribose 1-diphosphate (R02142, EC 2.4.2.8). Catalysed by hypoxanthine phosphoribosyltransferase: hpt (GCE65_01955).
* Xanthosine 5'-phosphate <=> Xanthosine. Xanthosine 5'-phosphate + H2O <=> Xanthosine + Orthophosphate (R02719, EC 3.1.3.5). Catalysed by 5'-nucleotidase: GCE65_02145, GCE65_14775; 5'-nucleotidase: GCE65_15000; 5'/3'-nucleotidase: GCE65_14505.
* Xanthosine <=> Xanthine. Xanthosine + H2O <=> Xanthine + D-Ribose (R02143, EC 3.2.2.1). Catalysed by purine nucleosidase: GCE65_01600.
* Xanthosine <=> Xanthine. Xanthosine + Orthophosphate <=> Xanthine + alpha-D-Ribose 1-phosphate (R02297, EC 2.4.2.1). Catalysed by purine-nucleoside phosphorylase: GCE65_12905; purine-nucleoside phosphorylase: deoD (GCE65_01025).
* L-Asparagine <=> L-Aspartate. ATP + L-Aspartate + L-Glutamine + H2O <=> AMP + Diphosphate + L-Asparagine + L-Glutamate (R00578, EC 6.3.5.4). Catalysed by asparagine synthase (glutamine-hydrolysing): GCE65_02435, asnB (GCE65_02490), asnB (GCE65_07920).
* 5-Phosphoribosylamine <=> 5-Phospho-alpha-D-ribose 1-diphosphate. 5-Phosphoribosylamine + Diphosphate + L-Glutamate <=> L-Glutamine + 5-Phospho-alpha-D-ribose 1-diphosphate + H2O (R01072, EC 2.4.2.14). Catalysed by amidophosphoribosyltransferase: GCE65_14760.
* L-Leucine <=> 4-Methyl-2-oxopentanoate. L-Leucine + 2-Oxoglutarate <=> 4-Methyl-2-oxopentanoate + L-Glutamate (R01090, EC 2.6.1.42). Catalysed by branched-chain amino acid aminotransferase: GCE65_05155, GCE65_07185.
* Butanoyl-CoA <=> Crotonoyl-CoA. Butanoyl-CoA + FAD <=> FADH2 + Crotonoyl-CoA (R01175, EC 1.3.3.6). Catalysed by acyl-CoA oxidase: GCE65_14805.
* alpha-D-Glucose <=> beta-D-Glucose (R01602, EC 5.1.3.3). Catalysed by aldose 1-epimerase: GCE65_03990, GCE65_04720.
* beta-D-Glucose <=> beta-D-Glucose 6-phosphate. ATP + beta-D-Glucose <=> ADP + beta-D-Glucose 6-phosphate (R01600, EC 2.7.1.2). Catalysed by glucokinase: GCE65_01310, GCE65_01760.
* beta-D-Glucose <=> beta-D-Glucose 6-phosphate. Polyphosphate + beta-D-Glucose <=> Polyphosphate + beta-D-Glucose 6-phosphate (R02187, EC 2.7.1.63). Catalysed by polyphosphate glucokinase: GCE65_08220, GCE65_13550.
* Apo-[acyl-carrier protein] <=> Acyl-carrier protein. CoA + Apo-[acyl-carrier protein] <=> Adenosine 3',5'-bisphosphate + Acyl-carrier protein (R01625, EC 2.7.8.7). Catalysed by holo-[acyl-carrier protein] synthase: acpS (GCE65_02475), GCE65_13510.
* alpha-D-Glucose <=> alpha-D-Glucose 6-phosphate. ATP + alpha-D-Glucose <=> ADP + alpha-D-Glucose 6-phosphate (R01786, EC 2.7.1.2). Catalysed by glucokinase: GCE65_01310, GCE65_01760.
* alpha-D-Glucose <=> alpha-D-Glucose 6-phosphate. Polyphosphate + alpha-D-Glucose <=> Polyphosphate + alpha-D-Glucose 6-phosphate (R02189, EC 2.7.1.63). Catalysed by polyphosphate glucokinase: GCE65_08220, GCE65_13550.
* N-Acetylornithine <=> N-Acetyl-L-glutamate 5-semialdehyde. N-Acetylornithine + 2-Oxoglutarate <=> N-Acetyl-L-glutamate 5-semialdehyde + L-Glutamate (R02283, EC 2.6.1.11). Catalysed by acetylornithine/N-succinyldiaminopimelate aminotransferase: GCE65_05790.
* Prunasin <=> Mandelonitrile. Prunasin + H2O <=> Mandelonitrile + D-Glucose (R02558, EC 3.2.1.21). Catalysed by beta-glucosidase: GCE65_08370; beta-glucosidase: GCE65_07745.
* Long-chain acyl-CoA <=> Long-chain alcohol. Long-chain acyl-CoA + 2 NADPH + 2 H+ <=> Long-chain alcohol + 2 NADP+ + CoA (R10104, EC 1.2.1.84). Catalysed by alcohol-forming fatty acyl-CoA reductase: GCE65_00490.
* (R,R)-Butane-2,3-diol <=> (R)-Acetoin. (R,R)-Butane-2,3-diol + NAD+ <=> (R)-Acetoin + NADH + H+ (R02946, EC 1.1.1.4). Catalysed by (R,R)-butanediol dehydrogenase / meso-butanediol dehydrogenase / diacetyl reductase: GCE65_11110; meso-butanediol dehydrogenase / (S,S)-butanediol dehydrogenase / diacetyl reductase: GCE65_09435.
* Prunasin <=> Amygdalin. Prunasin + D-Glucose <=> Amygdalin + H2O (R02985, EC 3.2.1.21). Catalysed by beta-glucosidase: GCE65_08370; beta-glucosidase: GCE65_07745.
* Links (S)-2-Methylbutanoyl-CoA and CoA. (S)-2-Methylbutanoyl-CoA + Enzyme N6-(dihydrolipoyl)lysine <=> CoA + [Dihydrolipoyllysine-residue (2-methylpropanoyl)transferase] S-(2-methylbutanoyl)dihydrolipoyllysine (R03174, EC 2.3.1.168). Catalysed by 2-oxoisovalerate dehydrogenase E2 component (dihydrolipoyl transacylase): GCE65_15555.
* (S,S)-Butane-2,3-diol <=> (S)-Acetoin. (S,S)-Butane-2,3-diol + NAD+ <=> (S)-Acetoin + NADH + H+ (R03707, EC 1.1.1.76). Catalysed by meso-butanediol dehydrogenase / (S,S)-butanediol dehydrogenase / diacetyl reductase: GCE65_09435.
* 5-Phosphoribosylamine <=> 5'-Phosphoribosylglycinamide. ATP + 5-Phosphoribosylamine + Glycine <=> ADP + Orthophosphate + 5'-Phosphoribosylglycinamide (R04144, EC 6.3.4.13). Catalysed by phosphoribosylamine---glycine ligase: purD (GCE65_14890).
* 5'-Phosphoribosylglycinamide <=> 5'-Phosphoribosyl-N-formylglycinamide. 10-Formyltetrahydrofolate + 5'-Phosphoribosylglycinamide <=> Tetrahydrofolate + 5'-Phosphoribosyl-N-formylglycinamide (R04325, EC 2.1.2.2). Catalysed by phosphoribosylglycinamide formyltransferase 1: GCE65_13220.
* 5'-Phosphoribosyl-N-formylglycinamide <=> 2-(Formamido)-N1-(5'-phosphoribosyl)acetamidine. ATP + 5'-Phosphoribosyl-N-formylglycinamide + L-Glutamine + H2O <=> ADP + Orthophosphate + 2-(Formamido)-N1-(5'-phosphoribosyl)acetamidine + L-Glutamate (R04463, EC 6.3.5.3). Catalysed by phosphoribosylformylglycinamidine synthase subunit PurS: purS (GCE65_14860); phosphoribosylformylglycinamidine synthase subunit PurQ / glutaminase: purQ; phosphoribosylformylglycinamidine synthase subunit PurL: purL (GCE65_14785).
* 2-(Formamido)-N1-(5'-phosphoribosyl)acetamidine <=> Aminoimidazole ribotide. ATP + 2-(Formamido)-N1-(5'-phosphoribosyl)acetamidine <=> ADP + Orthophosphate + Aminoimidazole ribotide (R04208, EC 6.3.3.1). Catalysed by phosphoribosylformylglycinamidine cyclo-ligase: GCE65_14755.
* Aminoimidazole ribotide <=> 5-Carboxyamino-1-(5-phospho-D-ribosyl)imidazole. ATP + Aminoimidazole ribotide + HCO3- <=> ADP + Orthophosphate + 5-Carboxyamino-1-(5-phospho-D-ribosyl)imidazole (R07404, EC 6.3.4.18). Catalysed by 5-(carboxyamino)imidazole ribonucleotide synthase: GCE65_04420.
* 5-Carboxyamino-1-(5-phospho-D-ribosyl)imidazole <=> 1-(5-Phospho-D-ribosyl)-5-amino-4-imidazolecarboxylate (R07405, EC 5.4.99.18). Catalysed by 5-(carboxyamino)imidazole ribonucleotide mutase: purE (GCE65_04425).
* 1-(5-Phospho-D-ribosyl)-5-amino-4-imidazolecarboxylate <=> 1-(5'-Phosphoribosyl)-5-amino-4-(N-succinocarboxamide)-imidazole. ATP + 1-(5-Phospho-D-ribosyl)-5-amino-4-imidazolecarboxylate + L-Aspartate <=> ADP + Orthophosphate + 1-(5'-Phosphoribosyl)-5-amino-4-(N-succinocarboxamide)-imidazole (R04591, EC 6.3.2.6). Catalysed by phosphoribosylaminoimidazole-succinocarboxamide synthase: GCE65_14875.
* 1-(5'-Phosphoribosyl)-5-amino-4-(N-succinocarboxamide)-imidazole <=> 1-(5'-Phosphoribosyl)-5-amino-4-imidazolecarboxamide. 1-(5'-Phosphoribosyl)-5-amino-4-(N-succinocarboxamide)-imidazole <=> Fumarate + 1-(5'-Phosphoribosyl)-5-amino-4-imidazolecarboxamide (R04559, EC 4.3.2.2). Catalysed by adenylosuccinate lyase: purB (GCE65_15595).
* 1-(5'-Phosphoribosyl)-5-amino-4-imidazolecarboxamide <=> 1-(5'-Phosphoribosyl)-5-formamido-4-imidazolecarboxamide. 10-Formyltetrahydrofolate + 1-(5'-Phosphoribosyl)-5-amino-4-imidazolecarboxamide <=> Tetrahydrofolate + 1-(5'-Phosphoribosyl)-5-formamido-4-imidazolecarboxamide (R04560, EC 2.1.2.3). Catalysed by phosphoribosylaminoimidazolecarboxamide formyltransferase / IMP cyclohydrolase: purH.
* 2-Octaprenyl-6-methoxy-1,4-benzoquinone <=> 2-Octaprenyl-3-methyl-6-methoxy-1,4-benzoquinone. 2-Octaprenyl-6-methoxy-1,4-benzoquinone + S-Adenosyl-L-methionine <=> 2-Octaprenyl-3-methyl-6-methoxy-1,4-benzoquinone + S-Adenosyl-L-homocysteine (R04990). Catalysed by demethylmenaquinone methyltransferase / 2-methoxy-6-polyprenyl-1,4-benzoquinol methylase: GCE65_14025.
* meso-2,3-Butanediol <=> (S)-Acetoin. meso-2,3-Butanediol + NAD+ <=> (S)-Acetoin + NADH + H+ (R10504, EC 1.1.1.-). Catalysed by (R,R)-butanediol dehydrogenase / meso-butanediol dehydrogenase / diacetyl reductase: GCE65_11110.
* meso-2,3-Butanediol <=> (R)-Acetoin. meso-2,3-Butanediol + NAD+ <=> (R)-Acetoin + NADH + H+ (R10505, EC 1.1.1.-). Catalysed by meso-butanediol dehydrogenase / (S,S)-butanediol dehydrogenase / diacetyl reductase: GCE65_09435.
* Very-long-chain acyl-CoA <=> Very-long-chain alpha-carboxyacyl-CoA. ATP + Very-long-chain acyl-CoA + HCO3- <=> ADP + Orthophosphate + Very-long-chain alpha-carboxyacyl-CoA (R13256, EC 6.4.1.-). Catalysed by acetyl-CoA/propionyl-CoA/long-chain acyl-CoA carboxylase, biotin carboxylase, biotin carboxyl carrier protein: GCE65_04170; propionyl-CoA/long-chain acyl-CoA carboxylase carboxyl transferase subunit: GCE65_04360.
* Links Very-long-chain acyl-[acyl-carrier protein] and Very-long-chain trans-2-enoyl-[acyl-carrier protein]. Very-long-chain acyl-[acyl-carrier protein] + NAD+ <=> Very-long-chain trans-2-enoyl-[acyl-carrier protein] + NADH + H+ (R13265, EC 1.3.1.118). Catalysed by meromycolic acid enoyl-[acyl-carrier protein] reductase: fabI.
* UDP-glucose <=> D-Glucose 1-phosphate. UTP + D-Glucose 1-phosphate <=> Diphosphate + UDP-glucose (R00289, EC 2.7.7.9). Catalysed by UTP--glucose-1-phosphate uridylyltransferase: GCE65_02935.
* D-Fructose <=> D-Fructose 6-phosphate. ATP + D-Fructose <=> ADP + D-Fructose 6-phosphate (R00760, EC 2.7.1.4). Catalysed by fructokinase: GCE65_03810.
* Sucrose <=> D-Fructose. Sucrose + H2O <=> D-Fructose + D-Glucose (R00801, EC 3.2.1.20). Catalysed by alpha-glucosidase: GCE65_04610.
* UDP-glucose <=> alpha,alpha'-Trehalose 6-phosphate. UDP-glucose + alpha-D-Glucose 6-phosphate <=> UDP + alpha,alpha'-Trehalose 6-phosphate (R02737, EC 2.4.1.15). Catalysed by trehalose 6-phosphate synthase: GCE65_02095.
* alpha,alpha'-Trehalose 6-phosphate <=> alpha,alpha-Trehalose. alpha,alpha'-Trehalose 6-phosphate + H2O <=> alpha,alpha-Trehalose + Orthophosphate (R02778, EC 3.1.3.12). Catalysed by trehalose 6-phosphate phosphatase: otsB (GCE65_02090).
* (S)-3-Methyl-2-oxopentanoic acid + Enzyme N6-(lipoyl)lysine <=> [Dihydrolipoyllysine-residue (2-methylpropanoyl)transferase] S-(2-methylbutanoyl)dihydrolipoyllysine + CO2 (R04225, EC 1.2.4.4). Catalysed by 2-oxoisovalerate dehydrogenase E1 component subunit alpha: pdhA (GCE65_15565); 2-oxoisovalerate dehydrogenase E1 component subunit beta: GCE65_15560.
* Prephytoene diphosphate <=> all-trans-Phytoene + Diphosphate (R07270, EC 2.5.1.32). Catalysed by 15-cis-phytoene synthase: GCE65_12355.
* Enzyme N6-(dihydrolipoyl)lysine + NAD+ <=> Enzyme N6-(lipoyl)lysine + NADH + H+ (R07618, EC 1.8.1.4). Catalysed by dihydrolipoyl dehydrogenase: lpdA.
* Long-chain acyl-[acyl-carrier protein] + NAD+ <=> Long-chain trans-2-enoyl-[acyl-carrier protein] + NADH + H+ (R13261, EC 1.3.1.118). Catalysed by meromycolic acid enoyl-[acyl-carrier protein] reductase: fabI.

Other genes on the map:
* GCE65_15230: pyruvate, phosphate dikinase [K01006; EC 2.7.9.1]

Modules complete in this genome:
* Valine/isoleucine biosynthesis, pyruvate => valine / 2-oxobutanoate => isoleucine (M00019)
* Cysteine biosynthesis, serine => cysteine (M00021)
* C10-C20 isoprenoid biosynthesis, bacteria (M00364)
* C10-C20 isoprenoid biosynthesis, archaea (M00365)
* Histidine biosynthesis, PRPP => histidine (M00026)
* Threonine biosynthesis, aspartate => homoserine => threonine (M00018)
* C5 isoprenoid biosynthesis, mevalonate pathway (M00095)
* Leucine biosynthesis, 2-oxoisovalerate => 2-oxoisocaproate (M00432)
* dTDP-L-Rha biosynthesis, Glc-1P => dTDP-L-Rha (M00793)
* Ornithine-ammonia cycle (M00978)
